Pathway: Lysine degradation - Sulfolobus acidocaldarius Ron12/I
KEGG pathway sacr00310
Organism: Sulfolobus acidocaldarius Ron12/I (Prokaryotes > Archaea > Thermoproteota > Sulfolobus)
Genes are placed on KEGG's reference pathway by orthology. The organism may not use every step.
Only part of this genome's gene assignments is listed here.
Class: Metabolism > Amino acid metabolism

## Reactions
Crotonoyl-CoA => (S)-3-Hydroxybutanoyl-CoA. (S)-3-Hydroxybutanoyl-CoA <=> Crotonoyl-CoA + H2O (R03026, EC 4.2.1.17). Catalysed by enoyl-CoA hydratase: SacRon12I_11390.
Acetoacetyl-CoA => Acetyl-CoA. 2 Acetyl-CoA <=> CoA + Acetoacetyl-CoA (R00238, EC 2.3.1.9). Catalysed by acetyl-CoA C-acetyltransferase: SacRon12I_11120, SacRon12I_11400.
Enzyme N6-(dihydrolipoyl)lysine => Enzyme N6-(lipoyl)lysine. Enzyme N6-(dihydrolipoyl)lysine + NAD+ <=> Enzyme N6-(lipoyl)lysine + NADH + H+ (R07618, EC 1.8.1.4). Catalysed by dihydrolipoyl dehydrogenase: SacRon12I_00645, SacRon12I_01660.
4-Trimethylammoniobutanal => 4-Trimethylammoniobutanoate. 4-Trimethylammoniobutanal + NAD+ + H2O <=> 4-Trimethylammoniobutanoate + NADH + H+ (R03283, EC 1.2.1.3). Catalysed by aldehyde dehydrogenase (NAD+): SacRon12I_09100.
